One subsystem of BiGGr 562_46743, a genome-scale metabolic model of Escherichia coli (genome 562.46743): 9 reactions and 34 genes.
The model file names no subsystems; reactions are grouped by the subsystem or pathway that their identifiers have in BiGG, VMH, KEGG or MetaCyc, so a group may be only a fragment of its pathway.

reaction | equation | compartment | EC | gene rule | PMID
acetate kinase | acetate + ATP(4-) ⇌ acetyl phosphate(2-) + ADP(3-) | cytosol | 2.7.2.1, 2.7.2.15 | CICGLJBL_01532 or CICGLJBL_02150 or CICGLJBL_00701 | -
phosphotransacetylase | acetyl-CoA(4-) + phosphate ⇌ acetyl phosphate(2-) + coenzyme A(4-) | cytosol | 2.3.1.8 | CICGLJBL_01531 or CICGLJBL_01384 | -
acetaldehyde dehydrogenase (acetylating) | acetaldehyde + coenzyme A(4-) + NAD(1-) ⇌ acetyl-CoA(4-) + hydron + NADH(2-) | cytosol | 1.2.1.10 | CICGLJBL_04274 or CICGLJBL_02959 | -
alcohol dehydrogenase (ethanol) | ethanol + NAD(1-) ⇌ acetaldehyde + hydron + NADH(2-) | cytosol | 1.1.1.1, 1.1.1.71 | CICGLJBL_02959 or CICGLJBL_02788 | -
oxaloacetate decarboxylase | hydron + oxaloacetate(2-) → CO2 + pyruvate | cytosol | 1.1.1.38, 1.1.1.40, 4.1.1.3 | CICGLJBL_02149 | -
pyruvate formate lyase | coenzyme A(4-) + pyruvate → acetyl-CoA(4-) + formate | cytosol | 2.3.1.54 | (CICGLJBL_03680 and CICGLJBL_03679) or (CICGLJBL_03680 and CICGLJBL_00702) or (CICGLJBL_05120 and CICGLJBL_05119) or (CICGLJBL_03680 and CICGLJBL_03679 and CICGLJBL_01255) | -
Formate-hydrogen lyase | formate + hydron → CO2 + dihydrogen | cytosol | - | (CICGLJBL_04981 and CICGLJBL_01351 and CICGLJBL_01353 and CICGLJBL_01355 and CICGLJBL_01358 and CICGLJBL_01357 and CICGLJBL_01354 and CICGLJBL_01350 and CICGLJBL_01352 and CICGLJBL_01356 and CICGLJBL_01359) or (CICGLJBL_04981 and CICGLJBL_01113 and CICGLJBL_01112 and CICGLJBL_01111 and CICGLJBL_01115 and CICGLJBL_01114 and CICGLJBL_01116) | - Closed in the default model.
D-lactate dehydrogenase | (R)-lactate + NAD(1-) ⇌ hydron + NADH(2-) + pyruvate | cytosol | 1.1.1.28 | CICGLJBL_02872 | -
acetyl-CoA synthetase | acetate + ATP(4-) + coenzyme A(4-) → acetyl-CoA(4-) + adenosine 5'-monophosphate(2-) + diphosphate(3-) | cytosol | 6.2.1.1 | CICGLJBL_04992 | -

Subsystem: Pyruvate metabolism